AGORA 1.03 Clostridium beijerinckii NCIMB 8052: Transport, extracellular (part 2 of 2)
Organism: Clostridium beijerinckii NCIMB 8052
170 reactions and 256 genes.

82. hexanesulfonate transport via ABC system (HEXSabc)
   ATP [cytosol] + H2O [cytosol] + hexanesulfonate [extracellular space] -> ADP [cytosol] + H+ [cytosol] + hexanesulfonate [cytosol] + phosphate [cytosol]
   Genes: g.689.peg.4045 and (g.689.peg.4804 or g.689.peg.4129) and (g.689.peg.4163 or g.689.peg.494)

83. Mercury (Hg+2) ABC transporter (HG2abc)
   ATP [cytosol] + H2O [cytosol] + Hg2+ [cytosol] -> ADP [cytosol] + H+ [cytosol] + Hg2+ [extracellular space] + phosphate [cytosol]
   Genes: g.689.peg.4634

84. L-histidine reversible transport via proton symport (HISt2r)
   H+ [extracellular space] + L-histidine [extracellular space] <-> H+ [cytosol] + L-histidine [cytosol]

85. Hypoxanthine Transport (HYXNt)
   Hypoxanthine [extracellular space] <-> Hypoxanthine [cytosol]
   Genes: g.689.peg.1367 or g.689.peg.3657

86. L-isoleucine transport via ABC system (ILEabc)
   ATP [cytosol] + H2O [cytosol] + L-isoleucine [extracellular space] -> ADP [cytosol] + H+ [cytosol] + L-isoleucine [cytosol] + phosphate [cytosol]
   Genes: (g.689.peg.2910 or g.689.peg.4183 or g.689.peg.662) or (g.689.peg.2150 or g.689.peg.4281 or g.689.peg.358 or g.689.peg.192) or (g.689.peg.2437 or g.689.peg.908 or g.689.peg.4249) or (g.689.peg.2809 or g.689.peg.4772 or g.689.peg.752) or (g.689.peg.2196 or g.689.peg.776 or g.689.peg.4099)

87. L-isoleucine reversible transport via proton symport (ILEt2r)
   H+ [extracellular space] + L-isoleucine [extracellular space] <-> H+ [cytosol] + L-isoleucine [cytosol]
   Genes: g.689.peg.943

88. Transport of Inositol via Proton Symport (INSTt2r)
   H+ [extracellular space] + myo-inositol [extracellular space] <-> H+ [cytosol] + myo-inositol [cytosol]
   Genes: g.689.peg.4873

89. isethionate transport via ABC system (ISETACabc)
   ATP [cytosol] + H2O [cytosol] + Isethionic acid [extracellular space] -> ADP [cytosol] + H+ [cytosol] + Isethionic acid [cytosol] + phosphate [cytosol]
   Genes: g.689.peg.4045 and (g.689.peg.494 or g.689.peg.4163) and (g.689.peg.4129 or g.689.peg.4804)

90. potassium transport via uniport reversible (facilitated diffusion) (Kt1r)
   potassium [extracellular space] <-> potassium [cytosol]
   Genes: g.689.peg.4497

91. lactose transport via ABC system (import) (LCTSabc)
   ATP [cytosol] + H2O [cytosol] + Lactose [extracellular space] -> ADP [cytosol] + H+ [cytosol] + Lactose [cytosol] + phosphate [cytosol]

92. L-cysteate transport via ABC system (LCYSTabc)
   L-cysteate(1-) [extracellular space] + ATP [cytosol] + H2O [cytosol] -> L-cysteate(1-) [cytosol] + ADP [cytosol] + H+ [cytosol] + phosphate [cytosol]
   Genes: (g.689.peg.4129 or g.689.peg.4804) and (g.689.peg.494 or g.689.peg.4163) and g.689.peg.4045

93. L-leucine transport via ABC system (LEUabc)
   ATP [cytosol] + H2O [cytosol] + L-leucine [extracellular space] -> ADP [cytosol] + H+ [cytosol] + L-leucine [cytosol] + phosphate [cytosol]
   Genes: (g.689.peg.4183 or g.689.peg.662 or g.689.peg.2910) or (g.689.peg.4281 or g.689.peg.2150 or g.689.peg.192 or g.689.peg.358) or (g.689.peg.2437 or g.689.peg.908 or g.689.peg.4249) or (g.689.peg.2809 or g.689.peg.4772 or g.689.peg.752) or (g.689.peg.776 or g.689.peg.4099 or g.689.peg.2196)

94. L-leucine reversible transport via proton symport (LEUt2r)
   H+ [extracellular space] + L-leucine [extracellular space] <-> H+ [cytosol] + L-leucine [cytosol]
   Genes: g.689.peg.943

95. L-Lactate Reversible Transport via Proton Symport (L_LACt2r)
   H+ [extracellular space] + (S)-lactate [extracellular space] <-> H+ [cytosol] + (S)-lactate [cytosol]
   Genes: g.689.peg.2954

96. maltohexaose transport via ABC system (MALTHXabc)
   ATP [cytosol] + H2O [cytosol] + Maltohexaose [extracellular space] -> ADP [cytosol] + H+ [cytosol] + Maltohexaose [cytosol] + phosphate [cytosol]
   Genes: (g.689.peg.1232 or g.689.peg.2479) or (g.689.peg.1131 or g.689.peg.2526) or g.689.peg.5287

97. Maltotriose transport via ABC system (MALTTRabc), EC 3.6.3
   ATP [cytosol] + H2O [cytosol] + maltotriose [extracellular space] -> ADP [cytosol] + H+ [cytosol] + maltotriose [cytosol] + phosphate [cytosol]
   Genes: unknown gene and g.689.peg.5287 and (g.689.peg.1232 or g.689.peg.2479) and (g.689.peg.2526 or g.689.peg.1131)

98. maltose transport via ABC system (MALTabc), EC 3.6.3.19
   ATP [cytosol] + H2O [cytosol] + Maltose [extracellular space] -> ADP [cytosol] + H+ [cytosol] + Maltose [cytosol] + phosphate [cytosol]
   Genes: g.689.peg.5287 or ((g.689.peg.5014 or g.689.peg.396) and g.689.peg.5277 and g.689.peg.5245) or g.689.peg.5287 or ((g.689.peg.2526 or g.689.peg.1131) and (g.689.peg.1232 or g.689.peg.2479) and unknown gene)

99. maltose transport via PEP:Pyr PTS (MALTpts)
   Maltose [extracellular space] + Phosphoenolpyruvate [cytosol] -> Maltose 6-phosphate [cytosol] + pyruvate [cytosol]
   Genes: (g.689.peg.4383 or g.689.peg.4174 or g.689.peg.4528) and g.689.peg.1464 and g.689.peg.919 and (g.689.peg.4174 or g.689.peg.4528 or g.689.peg.4383)

100. mannose transport via ABC transporter (MANabc)
   ATP [cytosol] + H2O [cytosol] + D-Mannose [extracellular space] -> ADP [cytosol] + H+ [cytosol] + D-Mannose [cytosol] + phosphate [cytosol]

101. D-mannose transport via PEP:Pyr PTS (MANpts)
   D-Mannose [extracellular space] + Phosphoenolpyruvate [cytosol] -> D-Mannose 6-phosphate [cytosol] + pyruvate [cytosol]
   Genes: (g.689.peg.5251 or g.689.peg.2990 or g.689.peg.3113 or g.689.peg.4764 or g.689.peg.5042 or g.689.peg.4350 or g.689.peg.5227) or (g.689.peg.919 and (g.689.peg.3745 or g.689.peg.5299 or g.689.peg.5027 or g.689.peg.4076 or g.689.peg.5200 or g.689.peg.4495) and g.689.peg.1464 and (g.689.peg.5109 or g.689.peg.4518 or g.689.peg.4629 or g.689.peg.189 or g.689.peg.5298 or g.689.peg.2598 or g.689.peg.5165 or g.689.peg.3913) and (g.689.peg.3794 or g.689.peg.2230 or g.689.peg.4327 or g.689.peg.4521 or g.689.peg.5265 or g.689.peg.5145 or g.689.peg.2598 or g.689.peg.2651 or g.689.peg.5165))

102. Methanol Diffusion (MEOHt2)
   methanol [extracellular space] <-> methanol [cytosol]

103. L-methionyl-L-alanine transport via ABC system (METALAabc)
   ATP [cytosol] + H2O [cytosol] + L-methionyl-L-alanine [extracellular space] -> ADP [cytosol] + H+ [cytosol] + L-methionyl-L-alanine [cytosol] + phosphate [cytosol]
   Genes: (g.689.peg.3457 or g.689.peg.4408) or (g.689.peg.4334 or g.689.peg.3190) or (g.689.peg.3060 or g.689.peg.4695) or (g.689.peg.3558 or g.689.peg.2714 or g.689.peg.4310)

104. D-methionine transport via ABC system (METDabc)
   ATP [cytosol] + H2O [cytosol] + D-Methionine [extracellular space] -> ADP [cytosol] + H+ [cytosol] + D-Methionine [cytosol] + phosphate [cytosol]
   Genes: (g.689.peg.4410 or g.689.peg.4331) and (g.689.peg.4938 or g.689.peg.4265) and unknown gene

105. L-methionine S-oxide transport via ABC system (METSOX1abc)
   ATP [cytosol] + H2O [cytosol] + L-Methionine Sulfoxide [extracellular space] -> ADP [cytosol] + H+ [cytosol] + L-Methionine Sulfoxide [cytosol] + phosphate [cytosol]
   Genes: (g.689.peg.4938 or g.689.peg.4265) and (g.689.peg.4410 or g.689.peg.4331) and unknown gene

106. L-methionine-S-oxide reductase, reversible (METSOXR1r)
   L-Methionine Sulfoxide + Reduced thioredoxin <-> H2O + L-methionine + Oxidized thioredoxin  (cytosol)
   Genes: g.689.peg.994

107. L-methionine reversible transport via proton symport (METt2r)
   H+ [extracellular space] + L-methionine [extracellular space] <-> H+ [cytosol] + L-methionine [cytosol]

108. L-methionine R-oxide transport via ABC system (METSOX2abc)
   ATP [cytosol] + H2O [cytosol] + L-methionine-R-sulfoxide [extracellular space] -> ADP [cytosol] + H+ [cytosol] + L-methionine-R-sulfoxide [cytosol] + phosphate [cytosol]
   Genes: unknown gene and (g.689.peg.4938 or g.689.peg.4265) and (g.689.peg.4410 or g.689.peg.4331)

109. L-methionine transport via ABC system (METabc)
   ATP [cytosol] + H2O [cytosol] + L-methionine [extracellular space] -> ADP [cytosol] + H+ [cytosol] + L-methionine [cytosol] + phosphate [cytosol]
   Genes: unknown gene and (g.689.peg.4938 or g.689.peg.4265) and (g.689.peg.4410 or g.689.peg.4331)

110. Menaquinone secretion (menaquinone 7) (MK7te)
   Menaquinone 7 [extracellular space] -> Menaquinone 7 [cytosol]
   Genes: unknown gene

111. mannitol transport via PEP:Pyr PTS (MNLpts)
   D-Mannitol [extracellular space] + Phosphoenolpyruvate [cytosol] -> D-Mannitol 1-phosphate [cytosol] + pyruvate [cytosol]
   Genes: g.689.peg.1134 and g.689.peg.919 and g.689.peg.1382 and g.689.peg.1464 and g.689.peg.1382

112. manganese transport in via proton symport (MNt2)
   H+ [extracellular space] + Mn2+ [extracellular space] -> H+ [cytosol] + Mn2+ [cytosol]
   Genes: g.689.peg.2755 or g.689.peg.220 or g.689.peg.3352

113. molybdate transport via ABC system (MOBDabc), EC 3.6.3.29
   ATP [cytosol] + H2O [cytosol] + Molybdate [extracellular space] -> ADP [cytosol] + H+ [cytosol] + Molybdate [cytosol] + phosphate [cytosol]
   Genes: g.689.peg.1976

114. MOPS transport via ABC system (MOPSabc)
   ATP [cytosol] + H2O [cytosol] + 3-(n-Morpholino)Propanesulfonic Acid [extracellular space] -> ADP [cytosol] + H+ [cytosol] + 3-(n-Morpholino)Propanesulfonic Acid [cytosol] + phosphate [cytosol]
   Genes: g.689.peg.4045 and (g.689.peg.4163 or g.689.peg.494) and (g.689.peg.4804 or g.689.peg.4129)

115. methanesulfonate transport via ABC system (periplasm) (MSO3abc)
   ATP [cytosol] + H2O [cytosol] + methanesulfonate [extracellular space] -> ADP [cytosol] + H+ [cytosol] + methanesulfonate [cytosol] + phosphate [cytosol]
   Genes: (g.689.peg.4163 or g.689.peg.494) and (g.689.peg.4804 or g.689.peg.4129) and g.689.peg.4045

116. Nitrogen transport, diffusion (N2t)
   Nitrogen [extracellular space] <-> Nitrogen [cytosol]

117. Nicotinic acid transport by proton symport reversible (NACt2r)
   H+ [cytosol] + Nicotinate [cytosol] <-> H+ [extracellular space] + Nicotinate [extracellular space]

118. Sodium Proton Antiporter (H:Na Is 1:1) (NAt3_1)
   H+ [extracellular space] + Sodium [cytosol] <-> H+ [cytosol] + Sodium [extracellular space]
   Genes: (g.689.peg.880 or g.689.peg.2946) or (g.689.peg.2517 or g.689.peg.2252) or (unknown gene and (g.689.peg.2252 or g.689.peg.2517))

119. Transport of Ammonium ion (NH4tb)
   Ammonium [extracellular space] <-> Ammonium [cytosol]
   Genes: g.689.peg.4463 or g.689.peg.5232 or g.689.peg.1907

120. nitrite transport in via proton symport, reversible (NO2t2r)
   H+ [extracellular space] + Nitrite [extracellular space] <-> H+ [cytosol] + Nitrite [cytosol]
   Genes: g.689.peg.5011

121. nitrate transport via ABC system (NO3abc)
   ATP [cytosol] + H2O [cytosol] + Nitrate [extracellular space] -> ADP [cytosol] + H+ [cytosol] + Nitrate [cytosol] + phosphate [cytosol]
   Genes: g.689.peg.4831 or g.689.peg.211

122. O2 Transport (Diffusion) (O2t)
   O2 [extracellular space] <-> O2 [cytosol]
   Genes: unknown gene

123. Lead (Pb+2) ABC transporter (PBt)
   ATP [cytosol] + H2O [cytosol] + Lead [cytosol] -> ADP [cytosol] + H+ [cytosol] + Lead [extracellular space] + phosphate [cytosol]
   Genes: g.689.peg.4634

124. L-phenylalanine reversible transport via proton symport (PHEt2r)
   H+ [extracellular space] + L-phenylalanine [extracellular space] <-> H+ [cytosol] + L-phenylalanine [cytosol]

125. phosphate transport via ABC system (PIabc), EC 3.6.3.27
   ATP [cytosol] + H2O [cytosol] + phosphate [extracellular space] -> ADP [cytosol] + H+ [cytosol] + 2 phosphate [cytosol]
   Genes: g.689.peg.887 and g.689.peg.119 and g.689.peg.749 and g.689.peg.102

126. Transport of Orthophosphate (PIt6b)
   H+ [extracellular space] + phosphate [extracellular space] <-> H+ [cytosol] + phosphate [cytosol]
   Genes: g.689.peg.306

127. Propionate transport via proton symport reversible (PPAt2r)
   H+ [cytosol] + propionate [cytosol] <-> H+ [extracellular space] + propionate [extracellular space]

128. Diphosphate export via proton symport (PPIt2e)
   H+ [cytosol] + Diphosphate [cytosol] -> H+ [extracellular space] + Diphosphate [extracellular space]
   Genes: g.689.peg.306

129. L-proline transport via ABC system (PROabc)
   ATP [cytosol] + H2O [cytosol] + L-proline [extracellular space] -> ADP [cytosol] + H+ [cytosol] + phosphate [cytosol] + L-proline [cytosol]
   Genes: g.689.peg.2201 or g.689.peg.2669 or g.689.peg.2049

130. proline transporter (PROt4r)
   Sodium [extracellular space] + L-proline [extracellular space] <-> Sodium [cytosol] + L-proline [cytosol]
   Genes: g.689.peg.5065

131. Pyridoxamine transport via ECF transporter (PYDAMabc)
   ATP [cytosol] + H2O [cytosol] + Pyridoxamine [extracellular space] -> ADP [cytosol] + H+ [cytosol] + phosphate [cytosol] + Pyridoxamine [cytosol]

132. Pyridoxine transport via ECF transporter (PYDXNabc)
   ATP [cytosol] + H2O [cytosol] + Pyridoxine [extracellular space] -> ADP [cytosol] + H+ [cytosol] + phosphate [cytosol] + Pyridoxine [cytosol]

133. Pyridoxal transport via ECF transporter (PYDXabc)
   ATP [cytosol] + H2O [cytosol] + Pyridoxal [extracellular space] -> ADP [cytosol] + H+ [cytosol] + phosphate [cytosol] + Pyridoxal [cytosol]

134. raffinose transport via ABC system (import) (RAFFabc)
   ATP [cytosol] + H2O [cytosol] + Raffinose [extracellular space] -> ADP [cytosol] + H+ [cytosol] + phosphate [cytosol] + Raffinose [cytosol]

135. riboflavin transport in via proton symport reversible (RIBFLVt2r)
   H+ [extracellular space] + Riboflavin [extracellular space] <-> H+ [cytosol] + Riboflavin [cytosol]
   Genes: g.689.peg.4697

136. salicin transport via PEP:Pyr PTS (SALCpts)
   Phosphoenolpyruvate [cytosol] + Salicin [extracellular space] -> pyruvate [cytosol] + Salicin 6-phosphate [cytosol]
   Genes: g.689.peg.1464 and g.689.peg.919 and (g.689.peg.4021 or g.689.peg.2091 or g.689.peg.4756 or g.689.peg.2267) and (g.689.peg.2267 or g.689.peg.4756 or g.689.peg.2091 or g.689.peg.4021) and (g.689.peg.4756 or g.689.peg.2267 or g.689.peg.4021 or g.689.peg.2091)

137. D sorbitol transport via PEPPyr PTS (SBTpts)
   Phosphoenolpyruvate [cytosol] + D-glucitol [extracellular space] -> pyruvate [cytosol] + D-Sorbitol 6-phosphate [cytosol]
   Genes: g.689.peg.1464 and g.689.peg.2911 and g.689.peg.919 and g.689.peg.2527 and g.689.peg.2040

138. L-serine reversible transport via proton symport (SERt2r)
   H+ [extracellular space] + L-serine [extracellular space] <-> H+ [cytosol] + L-serine [cytosol]
   Genes: g.689.peg.3990 or g.689.peg.2771 or g.689.peg.4255

139. Siroheme transport via ABC system (SHEMEabc)
   ATP [cytosol] + H2O [cytosol] + Siroheme [extracellular space] -> ADP [cytosol] + H+ [cytosol] + phosphate [cytosol] + Siroheme [cytosol]

140. sulfate transport in via proton symport (SO4t2)
   H+ [extracellular space] + sulfate [extracellular space] <-> H+ [cytosol] + sulfate [cytosol]
   Genes: g.689.peg.4429

141. succinate transport via proton symport (SUCCt2r)
   H+ [extracellular space] + Succinate [extracellular space] <-> H+ [cytosol] + Succinate [cytosol]

142. sucrose transport via PEP:Pyr PTS (SUCpts)
   Phosphoenolpyruvate [cytosol] + Sucrose [extracellular space] -> pyruvate [cytosol] + Sucrose 6-phosphate [cytosol]
   Genes: (g.689.peg.3007 or g.689.peg.3410 or g.689.peg.4621) and g.689.peg.919 and (g.689.peg.3007 or g.689.peg.4621 or g.689.peg.3410) and g.689.peg.1464

143. sulfoacetate transport via ABC system (SULFACabc)
   ATP [cytosol] + H2O [cytosol] + sulfoacetate [extracellular space] -> ADP [cytosol] + H+ [cytosol] + phosphate [cytosol] + sulfoacetate [cytosol]
   Genes: g.689.peg.4045 and (g.689.peg.494 or g.689.peg.4163) and (g.689.peg.4129 or g.689.peg.4804)

144. sulfate transport via ABC system (SULabc), EC 3.6.3.25
   ATP [cytosol] + H2O [cytosol] + sulfate [extracellular space] -> ADP [cytosol] + H+ [cytosol] + phosphate [cytosol] + sulfate [cytosol]
   Genes: (g.689.peg.3805 or g.689.peg.3256) and g.689.peg.3180 and g.689.peg.3175 and g.689.peg.3397

145. taurine transport via ABC system (TAURabc), EC 3.6.3.36
   ATP [cytosol] + H2O [cytosol] + Taurine [extracellular space] -> ADP [cytosol] + H+ [cytosol] + phosphate [cytosol] + Taurine [cytosol]
   Genes: ((g.689.peg.494 or g.689.peg.4163) and (g.689.peg.4129 or g.689.peg.4804) and g.689.peg.4045) or (g.689.peg.211 or g.689.peg.4831) or g.689.peg.4309 or g.689.peg.2781 or g.689.peg.2648

146. Thiamine Transport in via Proton Antiport (THMt3)
   H+ [cytosol] + Thiamin [extracellular space] <-> H+ [extracellular space] + Thiamin [cytosol]
   Genes: unknown gene

147. L-threonine reversible transport via proton symport (THRt2r)
   H+ [extracellular space] + L-threonine [extracellular space] <-> H+ [cytosol] + L-threonine [cytosol]

148. trehalose transport via PEP:Pyr PTS (TREpts), EC 2.7.1.69
   Phosphoenolpyruvate [cytosol] + Trehalose [extracellular space] -> pyruvate [cytosol] + alpha,alpha-Trehalose 6-phosphate [cytosol]
   Genes: g.689.peg.919 and g.689.peg.1218 and g.689.peg.1464 and g.689.peg.1218

149. L-tryptophan reversible transport via proton symport (TRPt2r)
   H+ [extracellular space] + L-tryptophan [extracellular space] <-> H+ [cytosol] + L-tryptophan [cytosol]
   Genes: g.689.peg.4011

150. thiosulfate transport via ABC system (TSULabc), EC 3.6.3.25
   ATP [cytosol] + H2O [cytosol] + thiosulfate(2-) [extracellular space] -> ADP [cytosol] + H+ [cytosol] + phosphate [cytosol] + thiosulfate(2-) [cytosol]
   Genes: (g.689.peg.3805 or g.689.peg.3256) or g.689.peg.3175

151. Tyramine transport in via proton symport reversible (TYMt2r)
   H+ [extracellular space] + tyraminium [extracellular space] <-> H+ [cytosol] + tyraminium [cytosol]

152. L-tyrosine reversible transport via proton symport (TYRt2r)
   H+ [extracellular space] + L-tyrosine [extracellular space] <-> H+ [cytosol] + L-tyrosine [cytosol]

153. uracil transport in via proton symport reversible (URAt2r)
   H+ [extracellular space] + uracil [extracellular space] <-> H+ [cytosol] + uracil [cytosol]
   Genes: g.689.peg.793

154. L-valine transport via ABC system (VALabc)
   ATP [cytosol] + H2O [cytosol] + L-valine [extracellular space] -> ADP [cytosol] + H+ [cytosol] + phosphate [cytosol] + L-valine [cytosol]
   Genes: (g.689.peg.4183 or g.689.peg.662 or g.689.peg.2910) or (g.689.peg.2150 or g.689.peg.4281 or g.689.peg.358 or g.689.peg.192) or (g.689.peg.908 or g.689.peg.4249 or g.689.peg.2437) or (g.689.peg.752 or g.689.peg.4772 or g.689.peg.2809) or (g.689.peg.776 or g.689.peg.4099 or g.689.peg.2196)

155. L-valine reversible transport via proton symport (VALt2r)
   H+ [extracellular space] + L-valine [extracellular space] <-> H+ [cytosol] + L-valine [cytosol]
   Genes: g.689.peg.943

156. D-xylose transport via ABC system (XYLabc)
   ATP [cytosol] + H2O [cytosol] + aldehydo-D-xylose [extracellular space] -> ADP [cytosol] + H+ [cytosol] + phosphate [cytosol] + aldehydo-D-xylose [cytosol]
   Genes: g.689.peg.1272 and g.689.peg.1128 and g.689.peg.1066

157. D-Xylose Reversible Transport (XYLt)
   aldehydo-D-xylose [extracellular space] <-> aldehydo-D-xylose [cytosol]
   Genes: (g.689.peg.3477 or g.689.peg.3090) or (g.689.peg.564 and unknown gene)

158. zinc transport via ABC system (ZNabc), EC 3.6.3.5
   ATP [cytosol] + H2O [cytosol] + Zinc [extracellular space] -> ADP [cytosol] + H+ [cytosol] + phosphate [cytosol] + Zinc [cytosol]
   Genes: unknown gene and g.689.peg.3261 and (g.689.peg.4558 or g.689.peg.4194 or g.689.peg.4322)

159. Major Facilitator (Mfs) Tcdb:2.A.18.6.3 (r1144)
   L-glutamate(1-) [extracellular space] + Sodium [extracellular space] -> L-glutamate(1-) [cytosol] + Sodium [cytosol]
   Genes: (g.689.peg.2687 or g.689.peg.387) or (g.689.peg.3171 or g.689.peg.346)

160. Major Facilitator(MFS) TCDB:2.A.1.14.6 (r2137)
   Chloride [extracellular space] <-> Chloride [cytosol]
   Genes: g.689.peg.2765

161. cobalt transport in/out via permease (no H+) (COBALTt5)
   Co2+ [cytosol] <-> Co2+ [extracellular space]
   Genes: g.689.peg.998 or g.689.peg.1846

162. Cobalt transport via ABC system (Coabc)
   ATP [cytosol] + Co2+ [extracellular space] + H2O [cytosol] -> ADP [cytosol] + Co2+ [cytosol] + H+ [cytosol] + phosphate [cytosol]

163. Copper transport via ABC system (Cuabc), EC 3.6.3.4
   ATP [cytosol] + Cu2+ [extracellular space] + H2O [cytosol] -> ADP [cytosol] + Cu2+ [cytosol] + H+ [cytosol] + phosphate [cytosol]
   Genes: g.689.peg.4634

164. Copper export via ATPase (Cut1), EC 3.6.3, 3.6.3.4
   ATP [cytosol] + Cu2+ [cytosol] + H2O [cytosol] -> ADP [cytosol] + Cu2+ [extracellular space] + H+ [cytosol] + phosphate [cytosol]
   Genes: g.689.peg.4634

165. L-lysine reversible transport via proton symport (LYSt2r)
   H+ [extracellular space] + L-lysinium(1+) [extracellular space] <-> H+ [cytosol] + L-lysinium(1+) [cytosol]
   Genes: g.689.peg.5118

166. L-lysine transport out via proton antiport (cytoplasm to extracellular) (LYSt3)
   H+ [extracellular space] + L-lysinium(1+) [cytosol] -> H+ [cytosol] + L-lysinium(1+) [extracellular space]
   Genes: g.689.peg.2285 or g.689.peg.2108

167. magnesium transport via ABC system (MG2abc), EC 3.6.3.2
   ATP [cytosol] + H2O [cytosol] + magnesium [extracellular space] -> ADP [cytosol] + H+ [cytosol] + magnesium [cytosol] + phosphate [cytosol]
   Genes: unknown gene

168. magnesium transport in/out via permease (no H+) (MGt5)
   magnesium [cytosol] <-> magnesium [extracellular space]
   Genes: g.689.peg.998 or g.689.peg.1846

169. D-ribose transport out via ABC system (RIBABCte)
   ATP [cytosol] + H2O [cytosol] + D-ribose [cytosol] -> ADP [cytosol] + H+ [cytosol] + phosphate [cytosol] + D-ribose [extracellular space]
   Genes: g.689.peg.4190 and g.689.peg.4591 and unknown gene and g.689.peg.4712

170. D-ribose transport via ABC system (RIBabc), EC 3.6.3.17
   ATP [cytosol] + H2O [cytosol] + D-ribose [extracellular space] -> ADP [cytosol] + H+ [cytosol] + phosphate [cytosol] + D-ribose [cytosol]
   Genes: g.689.peg.4190 and g.689.peg.4591 and unknown gene and g.689.peg.4712